Unassigned in Escherichia coli KTE178
Subsystem of AGORA2 Escherichia coli KTE178, a genome-scale metabolic model of Escherichia coli KTE178, version 2.01. It holds 5 reactions and 5 genes.

1. Propanoate:CoA ligase (AMP-forming) irreversible (r0318i)
   ATP + proton + Propionate => Propinol adenylate + Diphosphate  (cytosol)
   Genes: A137_RS23955

2. Propinol Adenylate:Coa Ligase (AMP-Forming) Ec:6.2.1.17 Ec:6.2.1.1 (r0220)
   Propinol adenylate + Coenzyme A <=> AMP + proton + Propanoyl-CoA  (cytosol)
   Genes: A137_RS23955
   MetaNetX MNXR5630

3. ATP:(R)-Glycerate 3-Phosphotransferase Ec:2.7.1.31 (r0339)
   ATP + D-glycerate => 3-Phospho-D-glycerate + ADP + proton  (cytosol)
   Genes: A137_RS22675 or A137_RS19445
   MetaNetX MNXR2756

4. Isocitrate:NADP+ Oxidoreductase (Decarboxylating) Ec:1.1.1.42 (r0422)
   Isocitrate + Nicotinamide adenine dinucleotide phosphate <=> oxalatosuccinate(3-) + proton + Nicotinamide adenine dinucleotide phosphate - reduced  (cytosol)
   Genes: A137_RS27325 or A137_RS16415
   KEGG R01899; MetaNetX MNXR105340

5. Oxalosuccinate:NADP+ Oxidoreductase (Decarboxylating) Ec:1.1.1.42 (r0082)
   oxalatosuccinate(3-) + proton => 2-Oxoglutarate + Carbon dioxide  (cytosol)
   Genes: A137_RS27325 or A137_RS16415
   KEGG R00268; MetaNetX MNXR105305

Genes: A137_RS27325, A137_RS16415, A137_RS23955, A137_RS22675, A137_RS19445